output_orthofinder_from_CFT073 (PaulineGHG/aucomana): cob(II)yrinate a,c-diamide biosynthesis I (early cobalt insertion)
Organism: an organism or community that the file does not name
3 reactions and 3 genes.

1. Siroheme synthase (UROPORIIIMETHYLTRANSA-RXN)
   S-adenosyl-L-methionine + uroporphyrinogen-III => H+ + S-adenosyl-L-homocysteine + precorrin-1  (cytosol)
   Genes: (SF3488) or (SF3387) or (SF3875)

2. Putative uroporphyrin-III C-methyltransferase (RXN-8675)
   S-adenosyl-L-methionine + precorrin-1 => S-adenosyl-L-homocysteine + precorrin-2  (cytosol)
   Genes: (SF3488) or (SF3875)

3. Siroheme synthase (DIMETHUROPORDEHYDROG-RXN)
   NAD+ + precorrin-2 => 2 H+ + sirohydrochlorin + NADH  (cytosol)
   Genes: SF3387

Genes: SF3387, SF3488, SF3875